One subsystem of C_scindens_ATCC35704 (cumbof/muODE), a genome-scale metabolic model of an organism or community that the file does not name: 3 reactions and 1 gene.

1. UDPglucose 4-epimerase, EC 5.1.3.2
   UDP-glucose <=> UDP-galactose  (cytosol)
   Genes: CP036170_1_1337

2. UDP-N-acetyl-D-glucosamine 4-epimerase, EC 5.1.3.7
   UDP-N-acetylglucosamine <=> UDP-N-acetyl-D-galactosamine  (cytosol)
   Genes: CP036170_1_1337

3. dTDPglucose 4-epimerase, EC 5.1.3.2
   dTDPglucose <=> dTDP-galactose  (cytosol)
   Genes: CP036170_1_1337

Subsystem: UDP-alpha-D-galactose biosynthesis